beta-Alanine metabolism in Helicobacter pylori OK310
Subsystem of Path2Models BMID000000142430, a genome-scale metabolic model of Helicobacter pylori OK310. It holds 3 reactions and 3 genes.
The model assigns no subsystems; reactions are grouped by the KEGG pathway of their KEGG reaction, so a group may be only a fragment of its pathway. Arrows are two-way because the pipeline did not curate directions.

1. S-adenosylmethioninamine:spermidine 3-aminopropyltransferase (MNXR4895_i), EC 2.5.1.16, 2.5.1.22
   H(+) + 5'-S-methyl-5'-thioadenosine + spermine(4+) <-> spermidine(3+) + S-adenosylmethioninaminium  (intracellular)
   Genes: HPOK310_0512
   KEGG R02869

2. (R)-Pantoate:beta-alanine ligase (AMP-forming) (MNXR4088_i), EC 6.3.2.1
   H(+) + diphosphate(3-) + AMP + (R)-pantothenate <-> beta-alanine zwitterion + ATP + (R)-pantoate  (intracellular)
   Genes: HPOK310_0006
   KEGG R02473

3. L-aspartate 1-carboxy-lyase (beta-alanine-forming) (MNXR855_i), EC 4.1.1.11, 4.1.1.15
   H(+) + L-aspartate(1-) <-> CO(2) + beta-alanine zwitterion  (intracellular)
   Genes: HPOK310_1242
   KEGG R00489

Genes: HPOK310_0512, HPOK310_0006, HPOK310_1242